Folate biosynthesis - Helicobacter pylori 2017
KEGG pathway hpq00790
Organism: Helicobacter pylori 2017 (Prokaryotes > Bacteria > Campylobacterota > Helicobacter)
The steps and any description are KEGG's general ones. This genome's genes are matched to them by orthology.
Class: Metabolism > Metabolism of cofactors and vitamins

[PreQ1 biosynthesis, GTP => 7-Aminomethyl-7-deazaguanine (module M00988, complete in this genome)]
Step 1: GTP => Formamidopyrimidine nucleoside triphosphate. GTP + H2O <=> Formamidopyrimidine nucleoside triphosphate (R00428, EC 3.5.4.16). Catalysed by GTP cyclohydrolase IA: folE (hp2017_0911); GTP cyclohydrolase I: hp2017_0943.
Step 2: Formamidopyrimidine nucleoside triphosphate => 2,5-Diaminopyrimidine nucleoside triphosphate. Formamidopyrimidine nucleoside triphosphate + H2O <=> 2,5-Diaminopyrimidine nucleoside triphosphate + Formate (R05046, EC 3.5.4.16). Catalysed by GTP cyclohydrolase IA: folE; GTP cyclohydrolase I: hp2017_0943.
Step 3: 2,5-Diaminopyrimidine nucleoside triphosphate <=> 2,5-Diamino-6-(5'-triphosphoryl-3',4'-trihydroxy-2'-oxopentyl)-amino-4-oxopyrimidine (R05048, EC 3.5.4.16). Catalysed by GTP cyclohydrolase IA: folE; GTP cyclohydrolase I: hp2017_0943.
Step 4: 2,5-Diamino-6-(5'-triphosphoryl-3',4'-trihydroxy-2'-oxopentyl)-amino-4-oxopyrimidine => 7,8-Dihydroneopterin 3'-triphosphate. 7,8-Dihydroneopterin 3'-triphosphate + H2O <=> 2,5-Diamino-6-(5'-triphosphoryl-3',4'-trihydroxy-2'-oxopentyl)-amino-4-oxopyrimidine (R04639, EC 3.5.4.16). Catalysed by GTP cyclohydrolase IA: folE; GTP cyclohydrolase I: hp2017_0943.
Step 5: 7,8-Dihydroneopterin 3'-triphosphate => 6-Carboxy-5,6,7,8-tetrahydropterin. 7,8-Dihydroneopterin 3'-triphosphate + H2O <=> 6-Carboxy-5,6,7,8-tetrahydropterin + Acetaldehyde + Triphosphate (R09959, EC 4.1.2.50). Catalysed by 6-pyruvoyltetrahydropterin/6-carboxytetrahydropterin synthase: queD (hp2017_0915).
Step 6: 6-Carboxy-5,6,7,8-tetrahydropterin => 7-Carboxy-7-carbaguanine. 6-Carboxy-5,6,7,8-tetrahydropterin <=> 7-Carboxy-7-carbaguanine + Ammonia (R10002, EC 4.3.99.3). Catalysed by 7-carboxy-7-deazaguanine synthase: queE (hp2017_0916).
Step 7: 7-Carboxy-7-carbaguanine => 7-Cyano-7-carbaguanine. 2 ATP + Ammonia + 7-Carboxy-7-carbaguanine <=> 2 AMP + 2 Diphosphate + 7-Cyano-7-carbaguanine (R09978, EC 6.3.4.20). Catalysed by 7-cyano-7-deazaguanine synthase: queC (hp2017_0627).
Step 8: 7-Cyano-7-carbaguanine => 7-Aminomethyl-7-carbaguanine. 7-Aminomethyl-7-carbaguanine + 2 NADP+ <=> 7-Cyano-7-carbaguanine + 2 NADPH + 2 H+ (R07605, EC 1.7.1.13). Catalysed by 7-cyano-7-deazaguanine reductase: queF (hp2017_1350).

[Molybdenum cofactor biosynthesis, GTP => molybdenum cofactor (module M00880, complete in this genome)]
Step 1: GTP => (8S)-3',8-Cyclo-7,8-dihydroguanosine 5'-triphosphate. GTP + S-Adenosyl-L-methionine + Reduced acceptor <=> (8S)-3',8-Cyclo-7,8-dihydroguanosine 5'-triphosphate + 5'-Deoxyadenosine + L-Methionine + Acceptor (R09394, EC 4.1.99.22). Catalysed by GTP 3',8-cyclase: moaA (hp2017_0751).
Step 2: (8S)-3',8-Cyclo-7,8-dihydroguanosine 5'-triphosphate => Precursor Z. (8S)-3',8-Cyclo-7,8-dihydroguanosine 5'-triphosphate + H2O <=> Precursor Z + Diphosphate (R11372, EC 4.6.1.17). Catalysed by cyclic pyranopterin monophosphate synthase: moaC (hp2017_0779).
Step 3: Precursor Z => Molybdopterin. Precursor Z + 2 Thiocarboxy-[sulfur-carrier protein] <=> Molybdopterin + 2 Sulfur-carrier protein (R09395, EC 2.8.1.12). Catalysed by molybdopterin synthase catalytic subunit: moaE (hp2017_0781).
Step 4: Molybdopterin => Adenylated molybdopterin. ATP + Molybdopterin <=> Diphosphate + Adenylated molybdopterin (R09726, EC 2.7.7.75). Catalysed by molybdopterin adenylyltransferase: mogA (hp2017_0780).
Step 5: Adenylated molybdopterin => Molybdoenzyme molybdenum cofactor. Adenylated molybdopterin + Molybdate <=> Molybdoenzyme molybdenum cofactor + AMP + H2O (R09735, EC 2.10.1.1). Catalysed by molybdopterin molybdotransferase: moeA (hp2017_0176).

[Tetrahydrofolate biosynthesis, GTP => THF (module M00126, partly present)]
Step 1: GTP => Formamidopyrimidine nucleoside triphosphate. Reaction R00428 (folE, hp2017_0943), as in step 1 of module M00988.
Step 2: Formamidopyrimidine nucleoside triphosphate => 2,5-Diaminopyrimidine nucleoside triphosphate. Reaction R05046 (folE, hp2017_0943), as in step 2 of module M00988.
Step 3: 2,5-Diaminopyrimidine nucleoside triphosphate => 2,5-Diamino-6-(5'-triphosphoryl-3',4'-trihydroxy-2'-oxopentyl)-amino-4-oxopyrimidine. Reaction R05048 (folE, hp2017_0943), as in step 3 of module M00988.
Step 4: 2,5-Diamino-6-(5'-triphosphoryl-3',4'-trihydroxy-2'-oxopentyl)-amino-4-oxopyrimidine => 7,8-Dihydroneopterin 3'-triphosphate. Reaction R04639 (folE, hp2017_0943), as in step 4 of module M00988.
Step 5: 7,8-Dihydroneopterin 3'-triphosphate => Dihydroneopterin phosphate. Reaction R04638. No gene is listed for this step.
Step 6: Dihydroneopterin phosphate => 7,8-Dihydroneopterin. Reaction R04621. No gene is listed for this step.
Step 7: 7,8-Dihydroneopterin => 6-(Hydroxymethyl)-7,8-dihydropterin. 7,8-Dihydroneopterin <=> Glycolaldehyde + 6-(Hydroxymethyl)-7,8-dihydropterin (R03504, EC 4.1.2.25). Catalysed by 7,8-dihydroneopterin aldolase/epimerase/oxygenase: folB2 (hp2017_1445).
Step 8: 6-(Hydroxymethyl)-7,8-dihydropterin => 6-Hydroxymethyl-7,8-dihydropterin diphosphate. ATP + 6-(Hydroxymethyl)-7,8-dihydropterin <=> AMP + 6-Hydroxymethyl-7,8-dihydropterin diphosphate (R03503, EC 2.7.6.3). Catalysed by 2-amino-4-hydroxy-6-hydroxymethyldihydropteridine diphosphokinase: folK (hp2017_0416).
Step 9: From the product of step 7: 6-(Hydroxymethyl)-7,8-dihydropterin => Dihydropteroate. 6-(Hydroxymethyl)-7,8-dihydropterin + 4-Aminobenzoate <=> Dihydropteroate + H2O (R03066, EC 2.5.1.15). Catalysed by dihydropteroate synthase: hp2017_11862.
Step 10: From the product of step 8: 6-Hydroxymethyl-7,8-dihydropterin diphosphate => Dihydropteroate. 6-Hydroxymethyl-7,8-dihydropterin diphosphate + 4-Aminobenzoate <=> Diphosphate + Dihydropteroate (R03067, EC 2.5.1.15). Catalysed by dihydropteroate synthase: hp2017_11862.
Step 11: Dihydropteroate => Dihydrofolate. ATP + Dihydropteroate + L-Glutamate <=> ADP + Orthophosphate + Dihydrofolate (R02237, EC 6.3.2.12, 6.3.2.17). Catalysed by dihydrofolate synthase / folylpolyglutamate synthase: hp2017_1497.
Step 12: Dihydrofolate <=> Tetrahydrofolate. Reaction R00936 or R00939. No gene is listed for this step.

[Further reactions]
- GTP => 2,5-Diamino-6-(5-phospho-D-ribosylamino)pyrimidin-4(3H)-one. GTP + 4 H2O <=> Formate + 2,5-Diamino-6-(5-phospho-D-ribosylamino)pyrimidin-4(3H)-one + 2 Orthophosphate (R00425, EC 3.5.4.25). Catalysed by GTP cyclohydrolase II: ribA (hp2017_0783); 3,4-dihydroxy 2-butanone 4-phosphate synthase / GTP cyclohydrolase II: ribA (hp2017_0785).
- 7,8-Dihydroneopterin 3'-triphosphate => 6-Pyruvoyltetrahydropterin. 7,8-Dihydroneopterin 3'-triphosphate <=> 6-Pyruvoyltetrahydropterin + Triphosphate (R04286, EC 4.2.3.12). Catalysed by 6-pyruvoyltetrahydropterin/6-carboxytetrahydropterin synthase: queD.
- 7,8-Dihydroneopterin => 7,8-Dihydroxanthopterin. 7,8-Dihydroneopterin + Oxygen <=> 7,8-Dihydroxanthopterin + Formate + Glycolaldehyde (R11037, EC 1.13.11.81). Catalysed by 7,8-dihydroneopterin aldolase/epimerase/oxygenase: folB2.
- 7,8-Dihydroneopterin <=> 7,8-Dihydromonapterin (R11073, EC 5.1.99.8). Catalysed by 7,8-dihydroneopterin aldolase/epimerase/oxygenase: folB2.
- Tetrahydrofolate <=> THF-L-glutamate. ATP + Tetrahydrofolate + L-Glutamate <=> ADP + Orthophosphate + THF-L-glutamate (R00942, EC 6.3.2.17). Catalysed by dihydrofolate synthase / folylpolyglutamate synthase: hp2017_1497.
- Molybdoenzyme molybdenum cofactor => Guanylyl molybdenum cofactor. Molybdoenzyme molybdenum cofactor + GTP <=> Guanylyl molybdenum cofactor + Diphosphate (R11581, EC 2.7.7.77). Catalysed by molybdenum cofactor guanylyltransferase: mobA (hp2017_0752).
- Chorismate => 4-Amino-4-deoxychorismate. Chorismate + L-Glutamine <=> 4-Amino-4-deoxychorismate + L-Glutamate (R01716, EC 2.6.1.85). Catalysed by para-aminobenzoate synthetase / 4-amino-4-deoxychorismate lyase: pabA (hp2017_0300).
- 4-Amino-4-deoxychorismate => 4-Aminobenzoate. 4-Amino-4-deoxychorismate <=> 4-Aminobenzoate + Pyruvate (R05553, EC 4.1.3.38). Catalysed by para-aminobenzoate synthetase / 4-amino-4-deoxychorismate lyase: pabA.
- THF-polyglutamate <=> THF-polyglutamate. ATP + THF-polyglutamate(n) + L-Glutamate <=> ADP + Orthophosphate + THF-polyglutamate(n+1) (R04241, EC 6.3.2.17). Catalysed by dihydrofolate synthase / folylpolyglutamate synthase: hp2017_1497.

[Compounds on the reference map, across all species]
GTP; Tetrahydrofolate; 5-Phospho-alpha-D-ribose 1-diphosphate; 4-Hydroxybenzoate; Chorismate; Glycolaldehyde; Dihydrobiopterin; Tetrahydrobiopterin; Dihydrofolate; Folate; 4-Aminobenzoate; Sepiapterin; Dihydropteroate; 5,6,7,8-Tetrahydromethanopterin; 6-(Hydroxymethyl)-7,8-dihydropterin; 2,5-Diamino-6-(5-phospho-D-ribosylamino)pyrimidin-4(3H)-one; Pyrimidodiazepine; 7,8-Dihydrobiopterin; THF-polyglutamate; 6-Pyruvoyltetrahydropterin; 6-Lactoyl-5,6,7,8-tetrahydropterin; 6-Hydroxymethyl-7,8-dihydropterin diphosphate; 7,8-Dihydroneopterin; 7,8-Dihydroneopterin 3'-triphosphate; Formamidopyrimidine nucleoside triphosphate; 2,5-Diaminopyrimidine nucleoside triphosphate; Molybdopterin; Dihydroneopterin phosphate; Neopterin; 7,8-Dihydromethanopterin; 2,5-Diamino-6-(5'-triphosphoryl-3',4'-trihydroxy-2'-oxopentyl)-amino-4-oxopyrimidine; Biopterin; THF-L-glutamate; 4-Amino-4-deoxychorismate; 4a-Hydroxytetrahydrobiopterin; 7-Cyano-7-carbaguanine; 7-Aminomethyl-7-carbaguanine; Molybdoenzyme molybdenum cofactor; Precursor Z; Tetrahydrosarcinapterin; Adenylated molybdopterin; Guanylyl molybdenum cofactor; 6-Carboxy-5,6,7,8-tetrahydropterin; 7-Carboxy-7-carbaguanine; L-threo-Tetrahydrobiopterin; 4-(beta-D-Ribofuranosyl)aniline 5'-phosphate; N-[(7,8-Dihydropterin-6-yl)methyl]-4-(beta-D-ribofuranosyl)aniline 5'-phosphate; 7,8-Dihydroneopterin 2'-phosphate; 7,8-Dihydroneopterin 2',3'-cyclic phosphate; 5,6,7,8-Tetrahydromonapterin; 7,8-Dihydromonapterin; 7,8-Dihydroxanthopterin; 7,8-Dihydromonapterin 3'-triphosphate; 4-(beta-D-Ribofuranosyl)phenol 5'-phosphate; (8S)-3',8-Cyclo-7,8-dihydroguanosine 5'-triphosphate; Cytidylyl molybdenum cofactor; Thio-molybdenum cofactor; 6-(1'-Hydroxy-2'-oxopropyl)-tetrahydropterin

[Modules complete in this genome]
- Molybdenum cofactor biosynthesis, GTP => molybdenum cofactor (M00880)
- PreQ1 biosynthesis, GTP => 7-Aminomethyl-7-deazaguanine (M00988)

[Related pathways]
- Purine metabolism; Benzoate degradation; Phenylalanine, tyrosine and tryptophan biosynthesis; One carbon pool by folate; Methane metabolism
